One subsystem of Path2Models BMID000000142246, a genome-scale metabolic model of Bibersteinia trehalosi USDA-ARS-USMARC-192: 2 reactions and 1 gene.
The model assigns no subsystems; reactions are grouped by the KEGG pathway of their KEGG reaction, so a group may be only a fragment of its pathway. Arrows are two-way because the pipeline did not curate directions.

reaction | equation | compartment | EC | gene rule | PMID
3-hydroxy-5-methylhex-4-enoyl-CoA:NAD+ oxidoreductase | H(+) + NADH(2-) + 5-methyl-3-oxo-4-hexenoyl-CoA ⇌ 3-hydroxy-5-methylhex-4-enoyl-CoA + NAD(+) | intracellular | 1.1.1.35 | WQG_9520 | -
3-hydroxy-5-methylhex-4-enoyl-CoA hydro-lyase | H2O + (2E)-5-methylhexa-2,4-dienoyl-CoA ⇌ 3-hydroxy-5-methylhex-4-enoyl-CoA | intracellular | 4.2.1.-, 4.2.1.17 | WQG_9520 | -

Subsystem: Geraniol degradation